One carbon pool by folate in Burkholderia sp. KJ006
Subsystem of Path2Models BMID000000142084, a genome-scale metabolic model of Burkholderia sp. KJ006. It holds 24 reactions and 18 genes.
The model assigns no subsystems; reactions are grouped by the KEGG pathway of their KEGG reaction, so a group may be only a fragment of its pathway. Arrows are two-way because the pipeline did not curate directions.

1. 5,10-Methylenetetrahydrofolate:dUMP C-methyltransferase (MNXR5095_i), EC 2.1.1.45
   (6R)-5,10-methylenetetrahydrofolate + dUMP ⇌ dTMP + dihydrofolate(2-)  (intracellular)
   Genes: MYA_0978
   KEGG R02101

2. 5,6,7,8-tetrahydrofolate:NAD+ oxidoreductase (MNXR14705_i), EC 1.5.1.3
   H(+) + NADH(2-) + dihydrofolate(2-) ⇌ (6S)-5,6,7,8-tetrahydrofolate + NAD(+)  (intracellular)
   Genes: MYA_0974
   KEGG R00936

3. dihydrofolate:NAD+ oxidoreductase (MNXR14999_i), EC 1.5.1.3
   H(+) + NADH(2-) + folate ⇌ dihydrofolate(2-) + NAD(+)  (intracellular)
   Genes: MYA_0974
   KEGG R02235

4. 5,6,7,8-tetrahydrofolate:NADP+ oxidoreductase (MNXR1561_i), EC 1.5.1.3
   H(+) + dihydrofolate(2-) + NADPH ⇌ NADP(+) + (6S)-5,6,7,8-tetrahydrofolate  (intracellular)
   Genes: MYA_0974
   KEGG R00939

5. dihydrofolate:NADP+ oxidoreductase (MNXR2269_i), EC 1.5.1.3
   H(+) + NADPH + folate ⇌ dihydrofolate(2-) + NADP(+)  (intracellular)
   Genes: MYA_0974
   KEGG R02236

6. 5-methyltetrahydrofolate:NADP+ oxidoreductase (MNXR3645_i), EC 1.5.1.20, 1.7.99.5
   H(+) + (6R)-5,10-methylenetetrahydrofolate + NADPH ⇌ 5-methyltetrahydrofolate(2-) + NADP(+)  (intracellular)
   Genes: MYA_0198
   KEGG R01224

7. 5-Methyltetrahydrofolate:L-homocysteine S-methyltransferase (MNXR3495_i), EC 2.1.1.13, 2.1.1.14
   L-methionine zwitterion + (6S)-5,6,7,8-tetrahydrofolate ⇌ homocysteine zwitterion + 5-methyltetrahydrofolate(2-)  (intracellular)
   Genes: MYA_2676 or MYA_2677 or MYA_3163
   KEGG R00946

8. 5-methyltetrahydrofolate:NAD+ oxidoreductase (MNXR3644_i), EC 1.5.1.20
   H(+) + NADH(2-) + (6R)-5,10-methylenetetrahydrofolate ⇌ 5-methyltetrahydrofolate(2-) + NAD(+)  (intracellular)
   Genes: MYA_0198
   KEGG R07168

9. 5-methyltetrahydrofolate:ferredoxin oxidoreductase (MNXR8683_i), EC 1.5.7.1
   2 H(+) + 2 reduced ferredoxin + (6R)-5,10-methylenetetrahydrofolate ⇌ 2 oxidized ferredoxin + 5-methyltetrahydrofolate(2-)  (intracellular)
   Genes: MYA_0198
   KEGG R01217

10. 5,6,7,8-tetrahydrofolate:NAD+ oxidoreductase (MNXR14706_i), EC 1.5.1.3
   2 H(+) + 2 NADH(2-) + folate ⇌ (6S)-5,6,7,8-tetrahydrofolate + 2 NAD(+)  (intracellular)
   Genes: MYA_0974
   KEGG R00937

11. 5,10-methylenetetrahydrofolate:NAD+ oxidoreductase (MNXR3643_i), EC 1.5.1.15, 1.5.1.5
   (6R)-5,10-methylenetetrahydrofolate + NAD(+) ⇌ NADH(2-) + (6R)-5,10-methenyltetrahydrofolate  (intracellular)
   Genes: MYA_1925
   KEGG R01218

12. R04326 (MNXR15637_i), EC 2.1.2.2
   H2O + N(1)-(5-phospho-D-ribosyl)glycinamide(1-) + (6R)-5,10-methenyltetrahydrofolate ⇌ 2 H(+) + N(2)-formyl-N(1)-(5-phospho-D-ribosyl)glycinamide(2-) + (6S)-5,6,7,8-tetrahydrofolate  (intracellular)
   Genes: MYA_2116 or MYA_2275
   KEGG R04326

13. 10-Formyltetrahydrofolate:5'-phosphoribosylglycinamide formyltransferase (MNXR2551_i), EC 2.1.2.2
   H(+) + N(2)-formyl-N(1)-(5-phospho-D-ribosyl)glycinamide(2-) + (6S)-5,6,7,8-tetrahydrofolate ⇌ 10-formyltetrahydrofolate(2-) + N(1)-(5-phospho-D-ribosyl)glycinamide(1-)  (intracellular)
   Genes: MYA_2116 or MYA_2275 or MYA_0600
   KEGG R04325

14. 10-Formyltetrahydrofolate:5'-phosphoribosyl-5-amino-4-imidazolecarboxamide formyltransferase (MNXR588_i), EC 2.1.2.3
   10-formyltetrahydrofolate(2-) + 5-amino-1-(5-phospho-D-ribosyl)imidazole-4-carboxamide(2-) ⇌ 5-formamido-1-(5-phospho-D-ribosyl)imidazole-4-carboxamide(2-) + (6S)-5,6,7,8-tetrahydrofolate  (intracellular)
   Genes: MYA_0600 or MYA_2116 or MYA_2275
   KEGG R04560

15. 5,10-Methylenetetrahydrofolate:glycine hydroxymethyltransferase (MNXR2619_i), EC 2.1.2.1
   (6R)-5,10-methylenetetrahydrofolate + H2O + glycine ⇌ L-serine + (6S)-5,6,7,8-tetrahydrofolate  (intracellular)
   Genes: MYA_0690 or MYA_3046 or MYA_3617 or MYA_0142
   KEGG R00945

16. S-aminomethyldihydrolipoylprotein:(6S)-tetrahydrofolate aminomethyltransferase (ammonia-forming) (MNXR55550_i), EC 2.1.2.10
   NH4(+) + dihydrolipoylprotein + (6R)-5,10-methylenetetrahydrofolate ⇌ (6S)-5,6,7,8-tetrahydrofolate + S(8)-aminomethyldihydrolipoylprotein  (intracellular)
   Genes: MYA_0142 or MYA_0690 or MYA_3046 or MYA_3617
   KEGG R04125

17. 10-Formyltetrahydrofolate amidohydrolase (MNXR2317_i), EC 3.5.1.10
   H2O + 10-formyltetrahydrofolate(2-) ⇌ H(+) + formate + (6S)-5,6,7,8-tetrahydrofolate  (intracellular)
   Genes: MYA_2542 or MYA_3035
   KEGG R00944

18. Formate:tetrahydrofolate ligase (ADP-forming) (MNXR2319_i), EC 3.5.4.9, 6.3.4.3
   ATP + formate + (6S)-5,6,7,8-tetrahydrofolate ⇌ 10-formyltetrahydrofolate(2-) + ADP + phosphate  (intracellular)
   Genes: MYA_0600 or MYA_2116 or MYA_2275
   KEGG R00943

19. 5,10-Methenyltetrahydrofolate 5-hydrolase (decyclizing) (MNXR3641_i), EC 3.5.4.9, 6.3.4.3
   H2O + (6R)-5,10-methenyltetrahydrofolate ⇌ H(+) + 10-formyltetrahydrofolate(2-)  (intracellular)
   Genes: MYA_1925
   KEGG R01655

20. 10-Formyltetrahydrofolate:L-methionyl-tRNA N-formyltransferase (MNXR55425_i), EC 2.1.2.9
   (6S)-5,6,7,8-tetrahydrofolate + N-formylmethionyl-tRNA(fMet) ⇌ 10-formyltetrahydrofolate(2-) + Met-tRNA(Met)  (intracellular)
   Genes: MYA_1654 or MYA_2888
   KEGG R03940

21. 5,6,7,8-tetrahydrofolate:NADP+ oxidoreductase (MNXR14707_i), EC 1.5.1.3
   2 H(+) + 2 NADPH + folate ⇌ 2 NADP(+) + (6S)-5,6,7,8-tetrahydrofolate  (intracellular)
   Genes: MYA_0974
   KEGG R00940

22. 5,10-methylenetetrahydrofolate:NADP+ oxidoreductase (MNXR3642_i), EC 1.5.1.5
   (6R)-5,10-methylenetetrahydrofolate + NADP(+) ⇌ (6R)-5,10-methenyltetrahydrofolate + NADPH  (intracellular)
   Genes: MYA_1925
   KEGG R01220

23. S-Aminomethyldihydrolipoylprotein:(6S)-tetrahydrofolate aminomethyltransferase (ammonia-forming) (MNXR55428_i), EC 2.1.2.10
   H2O + (6R)-5,10-methenyltetrahydrofolate ⇌ H(+) + 5-Formyltetrahydrofolate  (intracellular)
   Genes: MYA_0142
   KEGG R02300

24. 5,10-Methylenetetrahydrofolate:D-alanine 2-hydroxymethyltransferase (MNXR14750_i), EC 2.1.2.7
   D-alanine zwitterion + (6R)-5,10-methylenetetrahydrofolate + H2O ⇌ 2-methylserine zwitterion + (6S)-5,6,7,8-tetrahydrofolate  (intracellular)
   Genes: MYA_0142 or MYA_0690 or MYA_3046 or MYA_3617
   KEGG R01225